# Biosynthesis of secondary metabolites - Escherichia coli O152:H28 SE11 (commensal) (part 3 of 3)
KEGG pathway ecy01110
Organism: Escherichia coli O152:H28 SE11 (commensal) (Prokaryotes > Bacteria > Enterobacteria > Escherichia)
Genes are placed on KEGG's reference pathway by orthology. The organism may not use every step.

[Further reactions]
- S-Adenosylmethioninamine + Putrescine <=> Spermidine. S-Adenosylmethioninamine + Putrescine <=> 5'-Methylthioadenosine + Spermidine (R01920, EC 2.5.1.16). Catalysed by spermidine synthase: ECSE_0121.
- sn-Glycerol 3-phosphate <=> Glycerone phosphate. sn-Glycerol 3-phosphate + NAD+ <=> Glycerone phosphate + NADH + H+ (R00842, EC 1.1.1.94). Catalysed by glycerol-3-phosphate dehydrogenase (NAD(P)+): ECSE_3890.
- sn-Glycerol 3-phosphate <=> Glycerone phosphate. sn-Glycerol 3-phosphate + NADP+ <=> Glycerone phosphate + NADPH + H+ (R00844, EC 1.1.1.94). Catalysed by glycerol-3-phosphate dehydrogenase (NAD(P)+): ECSE_3890.
- sn-Glycerol 3-phosphate <=> Glycerone phosphate. sn-Glycerol 3-phosphate + FAD <=> Glycerone phosphate + FADH2 (R00848, EC 1.1.5.3). Catalysed by glycerol-3-phosphate dehydrogenase: ECSE_2503, ECSE_3692; glycerol-3-phosphate dehydrogenase subunit B: ECSE_2504; glycerol-3-phosphate dehydrogenase subunit C: ECSE_2505.
- sn-Glycerol 3-phosphate <=> 1-Acyl-sn-glycerol 3-phosphate. sn-Glycerol 3-phosphate + Acyl-CoA <=> 1-Acyl-sn-glycerol 3-phosphate + CoA (R00851, EC 2.3.1.15). Catalysed by glycerol-3-phosphate O-acyltransferase: ECSE_4333.
- sn-Glycerol 3-phosphate <=> 1-Acyl-sn-glycerol 3-phosphate. Acyl phosphate + sn-Glycerol 3-phosphate <=> 1-Acyl-sn-glycerol 3-phosphate + Orthophosphate (R12241, EC 2.3.1.275). Catalysed by acyl phosphate:glycerol-3-phosphate acyltransferase: ECSE_3339.
- D-Ribulose 5-phosphate <=> D-Xylulose 5-phosphate (R01529, EC 5.1.3.1). Catalysed by ribulose-phosphate 3-epimerase: ECSE_3647.
- 2-Polyprenyl-6-methoxyphenol <=> 2-Polyprenyl-6-methoxy-1,4-benzoquinone. 2-Polyprenyl-6-methoxyphenol + Oxygen <=> 2-Polyprenyl-6-methoxy-1,4-benzoquinone + H2O (R08773, EC 1.14.13.-). Catalysed by 2-octaprenyl-6-methoxyphenol hydroxylase: ECSE_3170.
- 2-Polyprenyl-6-methoxy-1,4-benzoquinone <=> 2-Polyprenyl-3-methyl-6-methoxy-1,4-benzoquinone. 2-Polyprenyl-6-methoxy-1,4-benzoquinone + S-Adenosyl-L-methionine <=> 2-Polyprenyl-3-methyl-6-methoxy-1,4-benzoquinone + S-Adenosyl-L-homocysteine (R08774). Catalysed by demethylmenaquinone methyltransferase / 2-methoxy-6-polyprenyl-1,4-benzoquinol methylase: ECSE_4121.
- 2-Polyprenyl-3-methyl-6-methoxy-1,4-benzoquinone <=> 2-Polyprenyl-3-methyl-5-hydroxy-6-methoxy-1,4-benzoquinone. 2-Polyprenyl-3-methyl-6-methoxy-1,4-benzoquinone + Reduced acceptor + Oxygen <=> 2-Polyprenyl-3-methyl-5-hydroxy-6-methoxy-1,4-benzoquinone + Acceptor + H2O (R08775, EC 1.14.13.-). Catalysed by 3-demethoxyubiquinol 3-hydroxylase: ECSE_0733.
- D-Fructose 6-phosphate <=> D-Fructose 1,6-bisphosphate. ATP + D-Fructose 6-phosphate <=> ADP + D-Fructose 1,6-bisphosphate (R00756, EC 2.7.1.11). Catalysed by 6-phosphofructokinase 1: ECSE_4204; 6-phosphofructokinase 2: ECSE_1892.
- D-Fructose 1,6-bisphosphate <=> Glycerone phosphate + D-Glyceraldehyde 3-phosphate (R01068, EC 4.1.2.13). Catalysed by fructose-bisphosphate aldolase, class II: ECSE_3189; fructose-bisphosphate aldolase, class I: ECSE_2366.
- D-Glyceraldehyde 3-phosphate <=> Glycerone phosphate (R01015, EC 5.3.1.1). Catalysed by triosephosphate isomerase (TIM): ECSE_4208.
- D-Glyceraldehyde 3-phosphate <=> 3-Phospho-D-glyceroyl phosphate. D-Glyceraldehyde 3-phosphate + Orthophosphate + NAD+ <=> 3-Phospho-D-glyceroyl phosphate + NADH + H+ (R01061, EC 1.2.1.12). Catalysed by glyceraldehyde 3-phosphate dehydrogenase (phosphorylating): ECSE_1499, ECSE_1950.
- D-Glyceraldehyde 3-phosphate + D-Fructose 6-phosphate <=> D-Erythrose 4-phosphate + D-Xylulose 5-phosphate. D-Fructose 6-phosphate + D-Glyceraldehyde 3-phosphate <=> D-Erythrose 4-phosphate + D-Xylulose 5-phosphate (R01067, EC 2.2.1.1). Catalysed by transketolase: ECSE_2746, ECSE_3203.
- D-Glyceraldehyde 3-phosphate + Sedoheptulose 7-phosphate <=> D-Xylulose 5-phosphate + D-Ribose 5-phosphate. Sedoheptulose 7-phosphate + D-Glyceraldehyde 3-phosphate <=> D-Ribose 5-phosphate + D-Xylulose 5-phosphate (R01641, EC 2.2.1.1). Catalysed by transketolase: ECSE_2746, ECSE_3203.
- D-Ribose 5-phosphate <=> 5-Phospho-alpha-D-ribose 1-diphosphate. ATP + D-Ribose 5-phosphate <=> AMP + 5-Phospho-alpha-D-ribose 1-diphosphate (R01049, EC 2.7.6.1). Catalysed by ribose-phosphate pyrophosphokinase: ECSE_1257.
- D-Ribose 5-phosphate <=> D-Ribulose 5-phosphate (R01056, EC 5.3.1.6). Catalysed by ribose 5-phosphate isomerase A: ECSE_3176; ribose 5-phosphate isomerase B: ECSE_4388.
- D-Glyceraldehyde 3-phosphate + Sedoheptulose 7-phosphate <=> D-Erythrose 4-phosphate + D-Fructose 6-phosphate. Sedoheptulose 7-phosphate + D-Glyceraldehyde 3-phosphate <=> D-Erythrose 4-phosphate + D-Fructose 6-phosphate (R08575, EC 2.2.1.2). Catalysed by transaldolase: ECSE_0008, ECSE_2745.
- D-Fructose 6-phosphate <=> D-Fructose 1,6-bisphosphate. D-Fructose 1,6-bisphosphate + H2O <=> D-Fructose 6-phosphate + Orthophosphate (R00762, EC 3.1.3.11). Catalysed by fructose-1,6-bisphosphatase II: ECSE_3199, ECSE_4214; fructose-1,6-bisphosphatase I: ECSE_4537.
- 2-Oxoadipate <=> Glutaryl-CoA. 2-Oxoadipate + CoA + NAD+ <=> Glutaryl-CoA + CO2 + NADH + H+ (R01933, EC 1.2.1.-). Catalysed by dihydrolipoyl dehydrogenase: ECSE_0116; 2-oxoglutarate dehydrogenase E2 component (dihydrolipoamide succinyltransferase): ECSE_0786.
- Indole <=> L-Tryptophan. L-Serine + Indole <=> L-Tryptophan + H2O (R00674, EC 4.2.1.20). Catalysed by tryptophan synthase alpha chain: ECSE_1309; tryptophan synthase beta chain: ECSE_1310.
- S-Adenosyl-L-methionine <=> S-Adenosylmethioninamine. S-Adenosyl-L-methionine + H+ <=> S-Adenosylmethioninamine + CO2 (R00178, EC 4.1.1.50). Catalysed by S-adenosylmethionine decarboxylase: ECSE_0120.
- Shikimate <=> 3-Dehydroshikimate. Shikimate + NAD+ <=> 3-Dehydroshikimate + NADH + H+ (R06847, EC 1.1.1.282). Catalysed by quinate/shikimate dehydrogenase: ECSE_1815.
- L-Arginine <=> Agmatine. L-Arginine <=> Agmatine + CO2 (R00566, EC 4.1.1.19). Catalysed by arginine decarboxylase: ECSE_4415; arginine decarboxylase: ECSE_3207.
- Agmatine <=> Putrescine. Agmatine + H2O <=> Putrescine + Urea (R01157, EC 3.5.3.11). Catalysed by agmatinase: ECSE_3205.
- Prephenate <=> 3-(4-Hydroxyphenyl)pyruvate. Prephenate + NAD+ <=> 3-(4-Hydroxyphenyl)pyruvate + CO2 + NADH + H+ (R01728, EC 1.3.1.12). Catalysed by chorismate mutase / prephenate dehydrogenase: ECSE_2884.
- Isocitrate <=> Oxalosuccinate. Isocitrate + NADP+ <=> Oxalosuccinate + NADPH + H+ (R01899, EC 1.1.1.42). Catalysed by isocitrate dehydrogenase: ECSE_1202.
- Oxalosuccinate <=> 2-Oxoglutarate. Oxalosuccinate <=> 2-Oxoglutarate + CO2 (R00268, EC 1.1.1.42). Catalysed by isocitrate dehydrogenase: ECSE_1202.
- (S)-Malate <=> Oxaloacetate. (S)-Malate + Quinone <=> Oxaloacetate + Hydroquinone (R00361, EC 1.1.5.4). Catalysed by malate dehydrogenase (quinone): ECSE_2478.
- (S)-Malate <=> Fumarate. (S)-Malate <=> Fumarate + H2O (R01082, EC 4.2.1.2). Catalysed by fumarate hydratase D: ECSE_1798; fumarate hydratase, class I: ECSE_1733, ECSE_4420; fumarate hydratase, class II: ECSE_1732; fumarate hydratase E: ECSE_3198.
- D-Glucose 1-phosphate <=> alpha-D-Glucose 6-phosphate (R00959, EC 5.4.2.2). Catalysed by phosphoglucomutase: ECSE_0750.
- alpha-D-Glucose 6-phosphate <=> beta-D-Glucose 6-phosphate (R02739, EC 5.1.3.15, 5.3.1.9). Catalysed by glucose-6-phosphate 1-epimerase: ECSE_1951; glucose-6-phosphate isomerase: ECSE_4314.
- beta-D-Glucose 6-phosphate <=> D-Glucono-1,5-lactone 6-phosphate. beta-D-Glucose 6-phosphate + NADP+ <=> D-Glucono-1,5-lactone 6-phosphate + NADPH + H+ (R02736, EC 1.1.1.363, 1.1.1.49). Catalysed by glucose-6-phosphate 1-dehydrogenase: ECSE_2027.
- D-Glucono-1,5-lactone 6-phosphate <=> 6-Phospho-D-gluconate. D-Glucono-1,5-lactone 6-phosphate + H2O <=> 6-Phospho-D-gluconate (R02035, EC 3.1.1.31). Catalysed by 6-phosphogluconolactonase: ECSE_0820.
- 6-Phospho-D-gluconate <=> D-Ribulose 5-phosphate. 6-Phospho-D-gluconate + NADP+ <=> D-Ribulose 5-phosphate + CO2 + NADPH + H+ (R01528, EC 1.1.1.44). Catalysed by 6-phosphogluconate dehydrogenase: ECSE_2303.
- 6-Phospho-D-gluconate <=> D-Ribulose 5-phosphate. 6-Phospho-D-gluconate + NAD+ <=> D-Ribulose 5-phosphate + CO2 + NADH + H+ (R10221, EC 1.1.1.343). Catalysed by 6-phosphogluconate dehydrogenase: ECSE_2303.
- beta-D-Glucose 6-phosphate <=> D-Glucono-1,5-lactone 6-phosphate. beta-D-Glucose 6-phosphate + NAD+ <=> D-Glucono-1,5-lactone 6-phosphate + NADH + H+ (R10907, EC 1.1.1.363). Catalysed by glucose-6-phosphate 1-dehydrogenase: ECSE_2027.
- alpha-D-Glucose 6-phosphate <=> beta-D-Fructose 6-phosphate (R02740, EC 5.3.1.9). Catalysed by glucose-6-phosphate isomerase: ECSE_4314.
- alpha-D-Glucose 6-phosphate <=> D-Fructose 6-phosphate (R13199, EC 5.3.1.9). Catalysed by glucose-6-phosphate isomerase: ECSE_4314.
- D-Glucose 1-phosphate <=> D-Glucose 6-phosphate (R08639, EC 5.4.2.2). Catalysed by phosphoglucomutase: ECSE_0750.
- D-Glucose 6-phosphate <=> D-Glucose. ATP + D-Glucose <=> ADP + D-Glucose 6-phosphate (R00299, EC 2.7.1.2). Catalysed by glucokinase: ECSE_2685.
- D-Gluconic acid <=> 6-Phospho-D-gluconate. ATP + D-Gluconic acid <=> ADP + 6-Phospho-D-gluconate (R01737, EC 2.7.1.12). Catalysed by gluconokinase: ECSE_3705.
- D-Glucose <=> D-Glucono-1,5-lactone. D-Glucose + Ubiquinone <=> D-Glucono-1,5-lactone + Ubiquinol (R06620, EC 1.1.5.2). Catalysed by quinoprotein glucose dehydrogenase: ECSE_0124.
- D-Glucose 6-phosphate <=> D-Fructose 6-phosphate (R00771, EC 5.3.1.9). Catalysed by glucose-6-phosphate isomerase: ECSE_4314.
- 1D-myo-Inositol 3-phosphate <=> myo-Inositol. 1D-myo-Inositol 3-phosphate + H2O <=> myo-Inositol + Orthophosphate (R01187, EC 3.1.3.25). Catalysed by myo-inositol-1(or 4)-monophosphatase: ECSE_2820.
- Starch <=> D-Glucose 1-phosphate. Starch + Orthophosphate <=> Amylose + D-Glucose 1-phosphate (R02111, EC 2.4.1.1). Catalysed by glycogen phosphorylase: ECSE_3684, ECSE_3697; 4-alpha-glucanotransferase: ECSE_3683.
- Starch <=> Maltose + Dextrin. Starch <=> Dextrin + Maltose (R02112, EC 3.2.1.1). Catalysed by alpha-amylase: ECSE_2158, ECSE_3847.
- Maltodextrin <=> Maltose. Maltodextrin + H2O <=> Maltose (R11262, EC 3.2.1.1). Catalysed by alpha-amylase: ECSE_2158, ECSE_3847.
- alpha,alpha-Trehalose <=> D-Glucose. alpha,alpha-Trehalose + H2O <=> 2 D-Glucose (R00010, EC 3.2.1.28). Catalysed by alpha,alpha-trehalase: ECSE_1245, ECSE_3788.
- L-Homoserine <=> O-Succinyl-L-homoserine. Succinyl-CoA + L-Homoserine <=> CoA + O-Succinyl-L-homoserine (R01777, EC 2.3.1.46). Catalysed by homoserine O-succinyltransferase/O-acetyltransferase: ECSE_4298.
- O-Succinyl-L-homoserine <=> Succinate + L-Cystathionine. O-Succinyl-L-homoserine + L-Cysteine <=> L-Cystathionine + Succinate (R03260, EC 2.5.1.48). Catalysed by cystathionine gamma-synthase: ECSE_4233.
- Succinate <=> Succinyl-CoA. ATP + Succinate + CoA <=> ADP + Orthophosphate + Succinyl-CoA (R00405, EC 6.2.1.5). Catalysed by succinyl-CoA synthetase alpha subunit: ECSE_0788; succinyl-CoA synthetase beta subunit: ECSE_0787.
- Succinate <=> Fumarate. Quinone + Succinate <=> Hydroquinone + Fumarate (R02164, EC 1.3.5.1). Catalysed by succinate dehydrogenase flavoprotein subunit: ECSE_0783; succinate dehydrogenase iron-sulfur subunit: ECSE_0784; succinate dehydrogenase cytochrome b subunit: ECSE_0781; succinate dehydrogenase membrane anchor subunit: ECSE_0782; succinate dehydrogenase flavoprotein subunit: ECSE_4456; succinate dehydrogenase iron-sulfur subunit: ECSE_4455; succinate dehydrogenase subunit C: ECSE_4454; succinate dehydrogenase subunit D: ECSE_4453.
- L-Threonine <=> Glycine. L-Threonine <=> Glycine + Acetaldehyde (R00751, EC 4.1.2.48). Catalysed by threonine aldolase: ECSE_0928.
- L-Threonine <=> 2-Oxobutanoate. L-Threonine <=> 2-Oxobutanoate + Ammonia (R00996, EC 4.3.1.19). Catalysed by threonine dehydratase: ECSE_3401, ECSE_4055.
- Penicillin <=> 6-Aminopenicillanate. Penicillin + H2O <=> Carboxylate + 6-Aminopenicillanate (R02170, EC 3.5.1.11). Catalysed by penicillin G amidase: ECSE_4616.
- Fe-coproporphyrin III <=> Coproporphyrin III. Fe-coproporphyrin III + 2 H+ <=> Coproporphyrin III + Fe2+ (R11329, EC 4.99.1.9). Catalysed by protoporphyrin/coproporphyrin ferrochelatase: ECSE_0500.
- Aminofructose 6-phosphate <=> Iminoerythrose 4-phosphate. Aminofructose 6-phosphate + D-Ribose 5-phosphate <=> Iminoerythrose 4-phosphate + Sedoheptulose 7-phosphate (R06590, EC 2.2.1.1). Catalysed by transketolase: ECSE_2746, ECSE_3203.
- Cadaverine <=> 5-Aminopentanal. Cadaverine + H2O + Oxygen <=> 5-Aminopentanal + Ammonia + Hydrogen peroxide (R06740, EC 1.4.3.21). Catalysed by primary-amine oxidase: ECSE_1471.
- AMP <=> ADP. ATP + AMP <=> 2 ADP (R00127, EC 2.7.4.3). Catalysed by adenylate kinase: ECSE_0499.
- IMP <=> 1-(5'-Phosphoribosyl)-5-formamido-4-imidazolecarboxamide. IMP + H2O <=> 1-(5'-Phosphoribosyl)-5-formamido-4-imidazolecarboxamide (R01127, EC 3.5.4.10). Catalysed by phosphoribosylaminoimidazolecarboxamide formyltransferase / IMP cyclohydrolase: ECSE_4295.
- IMP <=> Xanthosine 5'-phosphate. IMP + NAD+ + H2O <=> Xanthosine 5'-phosphate + NADH + H+ (R01130, EC 1.1.1.205). Catalysed by IMP dehydrogenase: ECSE_2794.
- Xanthosine 5'-phosphate <=> Xanthine. Xanthosine 5'-phosphate + Diphosphate <=> Xanthine + 5-Phospho-alpha-D-ribose 1-diphosphate (R02142, EC 2.4.2.22, 2.4.2.8). Catalysed by hypoxanthine phosphoribosyltransferase: ECSE_0125; xanthine phosphoribosyltransferase: ECSE_0258.
- Xanthosine 5'-phosphate <=> Xanthosine. Xanthosine 5'-phosphate + H2O <=> Xanthosine + Orthophosphate (R02719, EC 3.1.3.5). Catalysed by 5'-nucleotidase: ECSE_0735; 5'/3'-nucleotidase: ECSE_2996; 5'-nucleotidase / UDP-sugar diphosphatase: ECSE_0505.
- Xanthosine <=> Xanthine. Xanthosine + Orthophosphate <=> Xanthine + alpha-D-Ribose 1-phosphate (R02297, EC 2.4.2.1). Catalysed by purine-nucleoside phosphorylase: ECSE_2697; purine-nucleoside phosphorylase: ECSE_4659; purine/pyrimidine-nucleoside phosphorylase: ECSE_0412.
- L-Asparagine <=> L-Aspartate. ATP + L-Aspartate + Ammonia <=> AMP + Diphosphate + L-Asparagine (R00483, EC 6.3.1.1). Catalysed by aspartate--ammonia ligase: ECSE_4034.
- L-Asparagine <=> L-Aspartate. L-Asparagine + H2O <=> L-Aspartate + Ammonia (R00485, EC 3.5.1.1). Catalysed by L-asparaginase: ECSE_1938, ECSE_3225; L-asparaginase / beta-aspartyl-peptidase: ECSE_0886.
- Sulfate <=> Adenylyl sulfate. ATP + Sulfate <=> Diphosphate + Adenylyl sulfate (R00529, EC 2.7.7.4). Catalysed by sulfate adenylyltransferase subunit 1: ECSE_3003; sulfate adenylyltransferase subunit 2: ECSE_3004.
- L-Asparagine <=> L-Aspartate. ATP + L-Aspartate + L-Glutamine + H2O <=> AMP + Diphosphate + L-Asparagine + L-Glutamate (R00578, EC 6.3.5.4). Catalysed by asparagine synthase (glutamine-hydrolysing): ECSE_0734.
- N-Acetylornithine <=> L-Ornithine. N-Acetylornithine + H2O <=> Acetate + L-Ornithine (R00669, EC 3.5.1.16). Catalysed by acetylornithine deacetylase: ECSE_4250.
- Ethanol <=> Acetaldehyde. Ethanol + NADP+ <=> Acetaldehyde + NADPH + H+ (R00746, EC 1.1.1.2). Catalysed by alcohol dehydrogenase (NADP+): ECSE_0350.
- Ethanol <=> Acetaldehyde. Ethanol + NAD+ <=> Acetaldehyde + NADH + H+ (R00754, EC 1.1.1.1). Catalysed by S-(hydroxymethyl)glutathione dehydrogenase / alcohol dehydrogenase: ECSE_0381; alcohol dehydrogenase: ECSE_2734; acetaldehyde dehydrogenase / alcohol dehydrogenase: ECSE_1289; alcohol dehydrogenase, propanol-preferring: ECSE_1567; alcohol dehydrogenase: ECSE_3866.
- 5-Phosphoribosylamine <=> 5-Phospho-alpha-D-ribose 1-diphosphate. 5-Phosphoribosylamine + Diphosphate + L-Glutamate <=> L-Glutamine + 5-Phospho-alpha-D-ribose 1-diphosphate + H2O (R01072, EC 2.4.2.14). Catalysed by amidophosphoribosyltransferase: ECSE_2621.
- L-Leucine <=> 4-Methyl-2-oxopentanoate. L-Leucine + 2-Oxoglutarate <=> 4-Methyl-2-oxopentanoate + L-Glutamate (R01090, EC 2.6.1.42). Catalysed by branched-chain amino acid aminotransferase: ECSE_4053.
- Phenyllactate <=> Phenylpyruvate. Phenyllactate + NAD+ <=> Phenylpyruvate + NADH + H+ (R01370, EC 1.1.1.237). Catalysed by hydroxycarboxylate dehydrogenase B: ECSE_0857.
- Phenyllactate <=> Phenylpyruvate. Phenyllactate + NADP+ <=> Phenylpyruvate + NADPH + H+ (R01371, EC 1.1.1.237). Catalysed by hydroxycarboxylate dehydrogenase B: ECSE_0857.
- alpha-D-Glucose <=> beta-D-Glucose (R01602, EC 5.1.3.3). Catalysed by aldose 1-epimerase: ECSE_0809, ECSE_4162.
- beta-D-Glucose <=> beta-D-Glucose 6-phosphate. ATP + beta-D-Glucose <=> ADP + beta-D-Glucose 6-phosphate (R01600, EC 2.7.1.2). Catalysed by glucokinase: ECSE_2685.
- Apo-[acyl-carrier protein] <=> Acyl-carrier protein. CoA + Apo-[acyl-carrier protein] <=> Adenosine 3',5'-bisphosphate + Acyl-carrier protein (R01625, EC 2.7.8.7). Catalysed by holo-[acyl-carrier protein] synthase: ECSE_2851; enterobactin synthetase component D / holo-[acyl-carrier protein] synthase: ECSE_0648.
- alpha-D-Glucose <=> alpha-D-Glucose 6-phosphate. ATP + alpha-D-Glucose <=> ADP + alpha-D-Glucose 6-phosphate (R01786, EC 2.7.1.2). Catalysed by glucokinase: ECSE_2685.
- (S)-3-Hydroxybutanoyl-CoA <=> Acetoacetyl-CoA. (S)-3-Hydroxybutanoyl-CoA + NAD+ <=> Acetoacetyl-CoA + NADH + H+ (R01975, EC 1.1.1.35). Catalysed by 3-hydroxyacyl-CoA dehydrogenase / enoyl-CoA hydratase / 3-hydroxybutyryl-CoA epimerase: ECSE_2650; 3-hydroxyacyl-CoA dehydrogenase / enoyl-CoA hydratase / 3-hydroxybutyryl-CoA epimerase / enoyl-CoA isomerase: ECSE_4132.
- N-Acetylornithine <=> N-Acetyl-L-glutamate 5-semialdehyde. N-Acetylornithine + 2-Oxoglutarate <=> N-Acetyl-L-glutamate 5-semialdehyde + L-Glutamate (R02283, EC 2.6.1.11). Catalysed by acetylornithine/N-succinyldiaminopimelate aminotransferase: ECSE_3621.
- Bilirubin beta-diglucuronide <=> D-Urobilinogen. Bilirubin beta-diglucuronide + 2 H2O + 3 Reduced acceptor <=> D-Urobilinogen + 2 D-Glucuronate + 3 Acceptor (R04979, EC 3.2.1.31). Catalysed by beta-glucuronidase: ECSE_1738.
- Prunasin <=> Mandelonitrile. Prunasin + H2O <=> Mandelonitrile + D-Glucose (R02558, EC 3.2.1.21). Catalysed by beta-glucosidase: ECSE_2400.
- (R,R)-Butane-2,3-diol <=> (R)-Acetoin. (R,R)-Butane-2,3-diol + NAD+ <=> (R)-Acetoin + NADH + H+ (R02946, EC 1.1.1.4). Catalysed by meso-butanediol dehydrogenase / (S,S)-butanediol dehydrogenase / diacetyl reductase: ECSE_P3-0048.
- Prunasin <=> Amygdalin. Prunasin + D-Glucose <=> Amygdalin + H2O (R02985, EC 3.2.1.21). Catalysed by beta-glucosidase: ECSE_2400.
- (S)-3-Hydroxybutanoyl-CoA <=> Crotonoyl-CoA. (S)-3-Hydroxybutanoyl-CoA <=> Crotonoyl-CoA + H2O (R03026, EC 4.2.1.150, 4.2.1.17). Catalysed by enoyl-CoA hydratase: ECSE_1478; short-chain-enoyl-CoA hydratase: ECSE_4508; 3-hydroxyacyl-CoA dehydrogenase / enoyl-CoA hydratase / 3-hydroxybutyryl-CoA epimerase: ECSE_2650; 3-hydroxyacyl-CoA dehydrogenase / enoyl-CoA hydratase / 3-hydroxybutyryl-CoA epimerase / enoyl-CoA isomerase: ECSE_4132.
- (R)-3-(4-Hydroxyphenyl)lactate <=> 3-(4-Hydroxyphenyl)pyruvate. (R)-3-(4-Hydroxyphenyl)lactate + NAD+ <=> 3-(4-Hydroxyphenyl)pyruvate + NADH + H+ (R03337, EC 1.1.1.237). Catalysed by hydroxycarboxylate dehydrogenase B: ECSE_0857.
- (R)-3-(4-Hydroxyphenyl)lactate <=> 3-(4-Hydroxyphenyl)pyruvate. (R)-3-(4-Hydroxyphenyl)lactate + NADP+ <=> 3-(4-Hydroxyphenyl)pyruvate + NADPH + H+ (R03339, EC 1.1.1.237). Catalysed by hydroxycarboxylate dehydrogenase B: ECSE_0857.
- (S,S)-Butane-2,3-diol <=> (S)-Acetoin. (S,S)-Butane-2,3-diol + NAD+ <=> (S)-Acetoin + NADH + H+ (R03707, EC 1.1.1.76). Catalysed by meso-butanediol dehydrogenase / (S,S)-butanediol dehydrogenase / diacetyl reductase: ECSE_P3-0048.
- 5-Phosphoribosylamine <=> 5'-Phosphoribosylglycinamide. ATP + 5-Phosphoribosylamine + Glycine <=> ADP + Orthophosphate + 5'-Phosphoribosylglycinamide (R04144, EC 6.3.4.13). Catalysed by phosphoribosylamine---glycine ligase: ECSE_4294.
- 5'-Phosphoribosylglycinamide <=> 5'-Phosphoribosyl-N-formylglycinamide. 10-Formyltetrahydrofolate + 5'-Phosphoribosylglycinamide <=> Tetrahydrofolate + 5'-Phosphoribosyl-N-formylglycinamide (R04325, EC 2.1.2.2). Catalysed by phosphoribosylglycinamide formyltransferase 1: ECSE_2786.
- 5'-Phosphoribosyl-N-formylglycinamide <=> 2-(Formamido)-N1-(5'-phosphoribosyl)acetamidine. ATP + 5'-Phosphoribosyl-N-formylglycinamide + L-Glutamine + H2O <=> ADP + Orthophosphate + 2-(Formamido)-N1-(5'-phosphoribosyl)acetamidine + L-Glutamate (R04463, EC 6.3.5.3). Catalysed by phosphoribosylformylglycinamidine synthase: ECSE_2845.
- 2-(Formamido)-N1-(5'-phosphoribosyl)acetamidine <=> Aminoimidazole ribotide. ATP + 2-(Formamido)-N1-(5'-phosphoribosyl)acetamidine <=> ADP + Orthophosphate + Aminoimidazole ribotide (R04208, EC 6.3.3.1). Catalysed by phosphoribosylformylglycinamidine cyclo-ligase: ECSE_2785.
- Aminoimidazole ribotide <=> 5-Carboxyamino-1-(5-phospho-D-ribosyl)imidazole. ATP + Aminoimidazole ribotide + HCO3- <=> ADP + Orthophosphate + 5-Carboxyamino-1-(5-phospho-D-ribosyl)imidazole (R07404, EC 6.3.4.18). Catalysed by 5-(carboxyamino)imidazole ribonucleotide synthase: ECSE_0547.
- 5-Carboxyamino-1-(5-phospho-D-ribosyl)imidazole <=> 1-(5-Phospho-D-ribosyl)-5-amino-4-imidazolecarboxylate (R07405, EC 5.4.99.18). Catalysed by 5-(carboxyamino)imidazole ribonucleotide mutase: ECSE_0548.
- 1-(5-Phospho-D-ribosyl)-5-amino-4-imidazolecarboxylate <=> 1-(5'-Phosphoribosyl)-5-amino-4-(N-succinocarboxamide)-imidazole. ATP + 1-(5-Phospho-D-ribosyl)-5-amino-4-imidazolecarboxylate + L-Aspartate <=> ADP + Orthophosphate + 1-(5'-Phosphoribosyl)-5-amino-4-(N-succinocarboxamide)-imidazole (R04591, EC 6.3.2.6). Catalysed by phosphoribosylaminoimidazole-succinocarboxamide synthase: ECSE_2760.
- 1-(5'-Phosphoribosyl)-5-amino-4-(N-succinocarboxamide)-imidazole <=> 1-(5'-Phosphoribosyl)-5-amino-4-imidazolecarboxamide. 1-(5'-Phosphoribosyl)-5-amino-4-(N-succinocarboxamide)-imidazole <=> Fumarate + 1-(5'-Phosphoribosyl)-5-amino-4-imidazolecarboxamide (R04559, EC 4.3.2.2). Catalysed by adenylosuccinate lyase: ECSE_1197.
- 1-(5'-Phosphoribosyl)-5-amino-4-imidazolecarboxamide <=> 1-(5'-Phosphoribosyl)-5-formamido-4-imidazolecarboxamide. 10-Formyltetrahydrofolate + 1-(5'-Phosphoribosyl)-5-amino-4-imidazolecarboxamide <=> Tetrahydrofolate + 1-(5'-Phosphoribosyl)-5-formamido-4-imidazolecarboxamide (R04560, EC 2.1.2.3). Catalysed by phosphoribosylaminoimidazolecarboxamide formyltransferase / IMP cyclohydrolase: ECSE_4295.
- 5'-Phosphoribosylglycinamide <=> 5'-Phosphoribosyl-N-formylglycinamide. Formate + ATP + 5'-Phosphoribosylglycinamide <=> ADP + Orthophosphate + 5'-Phosphoribosyl-N-formylglycinamide (R06974, EC 6.3.1.21). Catalysed by phosphoribosylglycinamide formyltransferase 2: ECSE_2024.
- (2S,3S)-3-Hydroxy-2-methylbutanoyl-CoA <=> 2-Methylacetoacetyl-CoA. (2S,3S)-3-Hydroxy-2-methylbutanoyl-CoA + NAD+ <=> 2-Methylacetoacetyl-CoA + NADH + H+ (R04203, EC 1.1.1.35). Catalysed by 3-hydroxyacyl-CoA dehydrogenase / enoyl-CoA hydratase / 3-hydroxybutyryl-CoA epimerase: ECSE_2650; 3-hydroxyacyl-CoA dehydrogenase / enoyl-CoA hydratase / 3-hydroxybutyryl-CoA epimerase / enoyl-CoA isomerase: ECSE_4132.
- (2S,3S)-3-Hydroxy-2-methylbutanoyl-CoA <=> 2-Methylbut-2-enoyl-CoA. (2S,3S)-3-Hydroxy-2-methylbutanoyl-CoA <=> 2-Methylbut-2-enoyl-CoA + H2O (R04204, EC 4.2.1.17). Catalysed by enoyl-CoA hydratase: ECSE_1478; 3-hydroxyacyl-CoA dehydrogenase / enoyl-CoA hydratase / 3-hydroxybutyryl-CoA epimerase: ECSE_2650; 3-hydroxyacyl-CoA dehydrogenase / enoyl-CoA hydratase / 3-hydroxybutyryl-CoA epimerase / enoyl-CoA isomerase: ECSE_4132.
- 2-Octaprenyl-6-methoxy-1,4-benzoquinone <=> 2-Octaprenyl-3-methyl-6-methoxy-1,4-benzoquinone. 2-Octaprenyl-6-methoxy-1,4-benzoquinone + S-Adenosyl-L-methionine <=> 2-Octaprenyl-3-methyl-6-methoxy-1,4-benzoquinone + S-Adenosyl-L-homocysteine (R04990). Catalysed by demethylmenaquinone methyltransferase / 2-methoxy-6-polyprenyl-1,4-benzoquinol methylase: ECSE_4121.
- 2-Octaprenyl-3-methyl-5-hydroxy-6-methoxy-1,4-benzoquinone <=> Ubiquinone-8. 2-Octaprenyl-3-methyl-5-hydroxy-6-methoxy-1,4-benzoquinone + S-Adenosyl-L-methionine <=> Ubiquinone-8 + S-Adenosyl-L-homocysteine (R05614, EC 2.1.1.64). Catalysed by 2-polyprenyl-6-hydroxyphenyl methylase / 3-demethylubiquinone-9 3-methyltransferase: ECSE_2493.
- meso-2,3-Butanediol <=> (R)-Acetoin. meso-2,3-Butanediol + NAD+ <=> (R)-Acetoin + NADH + H+ (R10505, EC 1.1.1.-). Catalysed by meso-butanediol dehydrogenase / (S,S)-butanediol dehydrogenase / diacetyl reductase: ECSE_P3-0048.
- Links Sinigrin and Sinigrin-6-phosphate. Sinigrin + Protein N(pi)-phospho-L-histidine <=> Sinigrin-6-phosphate + Protein histidine (R13791, EC 2.7.1.-). Catalysed by beta-glucoside PTS system EIICBA component: ECSE_4008.
- UDP-glucose <=> D-Glucose 1-phosphate. UTP + D-Glucose 1-phosphate <=> Diphosphate + UDP-glucose (R00289, EC 2.7.7.9). Catalysed by UTP--glucose-1-phosphate uridylyltransferase: ECSE_1286, ECSE_2316.
- D-Fructose <=> D-Fructose 6-phosphate. ATP + D-Fructose <=> ADP + D-Fructose 6-phosphate (R00760, EC 2.7.1.4). Catalysed by fructokinase: ECSE_0415, ECSE_2659.
- Sucrose <=> D-Fructose. Sucrose + H2O <=> D-Fructose + D-Glucose (R00801, EC 3.2.1.20, 3.2.1.26). Catalysed by alpha-glucosidase: ECSE_0424; beta-fructofuranosidase: ECSE_2660.
- UDP-glucose <=> alpha,alpha'-Trehalose 6-phosphate. UDP-glucose + alpha-D-Glucose 6-phosphate <=> UDP + alpha,alpha'-Trehalose 6-phosphate (R02737, EC 2.4.1.15). Catalysed by trehalose 6-phosphate synthase: ECSE_2129.
- alpha,alpha'-Trehalose 6-phosphate <=> alpha,alpha-Trehalose. alpha,alpha'-Trehalose 6-phosphate + H2O <=> alpha,alpha-Trehalose + Orthophosphate (R02778, EC 3.1.3.12). Catalysed by trehalose 6-phosphate phosphatase: ECSE_2130.
- Enzyme N6-(dihydrolipoyl)lysine + NAD+ <=> Enzyme N6-(lipoyl)lysine + NADH + H+ (R07618, EC 1.8.1.4). Catalysed by dihydrolipoyl dehydrogenase: ECSE_0116.
- Sinigrin-6-phosphate + H2O <=> Allyl isothiocyanate + Sulfate + D-Glucose 6-phosphate (R13792, EC 3.2.1.86). Catalysed by 6-phospho-beta-glucosidase: ECSE_1623, ECSE_2964, ECSE_3164, ECSE_4007.

[Other genes on the map]
- ECSE_3691: conserved hypothetical protein [K02439; EC 2.8.1.1]
- ECSE_1154: fatty acid/phospholipid synthesis protein [K03621; EC 2.3.1.274]
- ECSE_3443: conserved hypothetical protein [K24843]

[Modules complete in this genome]
- Valine/isoleucine biosynthesis, pyruvate => valine / 2-oxobutanoate => isoleucine (M00019)
- Cysteine biosynthesis, serine => cysteine (M00021)
- Shikimate pathway, phosphoenolpyruvate + erythrose-4P => chorismate (M00022)
- Tryptophan biosynthesis, chorismate => tryptophan (M00023)
- Phenylalanine biosynthesis, chorismate => phenylpyruvate => phenylalanine (M00024)
- Riboflavin biosynthesis, plants and bacteria, GTP => riboflavin/FMN/FAD (M00125)
- C10-C20 isoprenoid biosynthesis, bacteria (M00364)
- Histidine biosynthesis, PRPP => histidine (M00026)
- Glyoxylate cycle (M00012)
- Menaquinone biosynthesis, chorismate (+ polyprenyl-PP) => menaquinol (M00116)
- Ubiquinone biosynthesis, prokaryotes, chorismate (+ polyprenyl-PP) => ubiquinol (M00117)
- Pantothenate biosynthesis, valine/L-aspartate => pantothenate (M00119)
- Threonine biosynthesis, aspartate => homoserine => threonine (M00018)
- Heme biosynthesis, plants and bacteria, glutamate => heme (M00121)
- C5 isoprenoid biosynthesis, non-mevalonate pathway (M00096)
- Leucine biosynthesis, 2-oxoisovalerate => 2-oxoisocaproate (M00432)
- Siroheme biosynthesis, glutamyl-tRNA => siroheme (M00846)
- Ubiquinone biosynthesis, O2-independent, prokaryotes, chorismate (+ polyprenyl-PP) => ubiquinol (M00989)
